Clostridium_butyricum_E4_str__BoNT_E_BL5262_SEED_model (marcelo-nd/bacarena_DF): Vitamin B6 metabolism
Organism: Clostridium butyricum
7 reactions and 5 genes.
The model file names no subsystems; reactions are grouped by the subsystem or pathway that their identifiers have in BiGG, VMH, KEGG or MetaCyc, so a group may be only a fragment of its pathway.

1. D-erythrose 4-phosphate:NAD+ oxidoreductase, EC 1.2.1.72
   H2O + NAD + D-Erythrose4-phosphate => NADH + 2 H+ + 4-Phosphoerythronate  (cytosol_0)
   Genes: fig|632245.3.peg.1071

2. ATP:pyridoxal 5'-phosphotransferase, EC 2.7.1.35
   ATP + Pyridoxal <=> ADP + Pyridoxal phosphate + H+  (cytosol_0)
   Genes: fig|632245.3.peg.2290 or fig|632245.3.peg.1739

3. O-Phospho-4-hydroxy-L-threonine phospho-lyase (adding water), EC 4.2.3.1
   H2O + 4-(Phosphonooxy)-threonine => Phosphate + 4-Hydroxy-L-threonine  (cytosol_0)
   Genes: fig|632245.3.peg.1738

4. ATP pyridoxine 5 phosphotransferase, EC 2.7.1.-, 2.7.1.35
   ATP + Pyridoxol <=> ADP + H+ + Pyridoxine phosphate  (cytosol_0)
   Genes: fig|632245.3.peg.2290 or fig|632245.3.peg.1739

5. ATP:pyridoxal 5'-phosphotransferase, EC 2.7.1.35
   ATP + PM <=> ADP + H+ + Pyridoxamine phosphate  (cytosol_0)
   Genes: fig|632245.3.peg.2290 or fig|632245.3.peg.1739

6. O-Phospho-4-hydroxy-L-threonine:2-oxoglutarate aminotransferase, EC 2.6.1.52
   2-Oxoglutarate + 4-(Phosphonooxy)-threonine <=> L-Glutamate + 2-Oxo-3-hydroxy-4-phosphobutanoate  (cytosol_0)
   Genes: fig|632245.3.peg.3975

7. Pyridoxal 5 phosphate synthase
   Glyceraldehyde3-phosphate + L-Glutamine + D-Ribulose5-phosphate => 3 H2O + H+ + L-Glutamate + Pyridoxal phosphate + Phosphate  (cytosol_0)
   Genes: unknown gene